Streptomycin biosynthesis in Gardnerella vaginalis
Subsystem of 2702.176 (emmamglass/Gardnerella_Pangenome), a genome-scale metabolic model of Gardnerella vaginalis. It holds 6 reactions and 11 genes.
The model file names no subsystems; reactions are grouped by the subsystem or pathway that their identifiers have in BiGG, VMH, KEGG or MetaCyc, so a group may be only a fragment of its pathway.
Gene identifiers with a prefix, such as gvg:HMPREF0421_20399, appear to be sequence matches in KEGG and can belong to other species.

reaction | equation | compartment | EC | gene rule | PMID
rxn33715_c: Dttp:Alpha-D-Glucose-1-Phosphate Thymidylyltransferase | TTP + Glucose-1-phosphate <-> dTDPglucose + PPi | cytosol | 2.7.7.24 | gvg:HMPREF0421_20399 | -
rxn33182_c: Dtdp-Glucose 4,6-Dehydratase | dTDPglucose -> H2O + dTDP-4-oxo-6-deoxy-D-glucose | cytosol | 4.2.1.46 | gvh:HMPREF9231_1155 | -
rxn02000_c: dTDP-4-dehydro-6-deoxy-D-glucose 3,5-epimerase | dTDP-4-oxo-6-deoxy-D-glucose <-> dTDP-4-oxo-L-rhamnose | cytosol | 5.1.3.13 | mhos:CXR34_13810 | -
rxn34232_c: Hexokinase | ATP + D-Glucose <-> D-glucose-6-phosphate + ADP + H+ | cytosol | 2.7.1.1, 2.7.1.2 | gvg:HMPREF0421_20174 or gvg:HMPREF0421_20897 or art:Arth_0580 or pmo:Pmob_0855 or tto:Thethe_01622 or cazo:G3A45_06055 | -
rxn38174_c: 1D-myo-inositol-3-phosphate lyase (isomerizing) | 6-O-phosphonato-alpha-D-glucopyranose -> Inositol 3-phosphate | cytosol | 5.5.1.4 | gvh:HMPREF9231_1287 | -
rxn28001_c: Myo-Inositol-1(Or 4)-Monophosphatase | Inositol 3-phosphate + H2O -> Phosphate + L-Inositol | cytosol | 3.1.3.25 | gvg:HMPREF0421_20796 | -

Genes: gvg:HMPREF0421_20399, mhos:CXR34_13810, gvg:HMPREF0421_20174, gvg:HMPREF0421_20897, art:Arth_0580, pmo:Pmob_0855, tto:Thethe_01622, cazo:G3A45_06055, gvg:HMPREF0421_20796, gvh:HMPREF9231_1287, gvh:HMPREF9231_1155